One subsystem of Lactobacillus sp. HMSC073D04 (Tjmoutinho/Lactobacillus), a genome-scale metabolic model of Lactobacillus sp. HMSC073D04: 4 reactions and 2 genes.
The model file names no subsystems; reactions are grouped by the subsystem or pathway that their identifiers have in BiGG, VMH, KEGG or MetaCyc, so a group may be only a fragment of its pathway.

1. 5,6,7,8-tetrahydrobiopterin:NAD+ oxidoreductase, EC 1.5.1.34, 1.6.99.7
   NADH + H+ + Dihydrobiopterin <-> NAD + Tetrahydrobiopterin  (cytosol)
   Genes: 1739528_._3_._peg_._2656

2. 5,6,7,8-tetrahydrobiopterin:NADP+ oxidoreductase, EC 1.5.1.34
   NADPH + H+ + Dihydrobiopterin <-> NADP + Tetrahydrobiopterin  (cytosol)
   Genes: 1739528_._3_._peg_._2656

3. 7,8-dihydropteroate:L-glutamate ligase (ADP-forming), EC 6.3.2.12, 6.3.2.17
   ATP + L-Glutamate + Dihydropteroate -> ADP + Phosphate + H+ + Dihydrofolate  (cytosol)
   Genes: 1739528_._3_._peg_._2488 and 1739528_._3_._peg_._2488

4. Tetrahydrofolate:L-glutamate gamma-ligase (ADP-forming), EC 6.3.2.17
   ATP + L-Glutamate + Tetrahydrofolate -> ADP + Phosphate + H+ + THF-L-glutamate  (cytosol)
   Genes: 1739528_._3_._peg_._2488 and 1739528_._3_._peg_._2488

Genes: 1739528_._3_._peg_._2656, 1739528_._3_._peg_._2488

Subsystem: Folate biosynthesis